Pentose Phosphate Pathway in Escherichia coli str. K-12 substr. MG1655
Subsystem of DHQTi (BioSystemsUM/BioISO), a genome-scale metabolic model of Escherichia coli str. K-12 substr. MG1655. It holds 12 reactions and 15 genes.

1. glucose 6-phosphate dehydrogenase, EC 1.1.1.49
   D-Glucose 6-phosphate + NADP+ <=> 6-phospho-D-glucono-1,5-lactone + H+ + NADPH  (cytoplasm)
   Genes: zwf

2. 6-phosphogluconolactonase, EC 3.1.1.31
   6-phospho-D-glucono-1,5-lactone + H2O => 6-Phospho-D-gluconate + H+  (cytoplasm)
   Genes: pgl

3. 6-phosphogluconate dehydratase, EC 4.2.1.12
   6-Phospho-D-gluconate => 2-Dehydro-3-deoxy-D-gluconate 6-phosphate + H2O  (cytoplasm)
   Genes: edd

4. 2-dehydro-3-deoxy-phosphogluconate aldolase, EC 4.1.2.14
   2-Dehydro-3-deoxy-D-gluconate 6-phosphate => Glyceraldehyde 3-phosphate + Pyruvate  (cytoplasm)
   Genes: eda

5. transaldolase, EC 2.2.1.2
   Glyceraldehyde 3-phosphate + Sedoheptulose 7-phosphate <=> D-Erythrose 4-phosphate + D-Fructose 6-phosphate  (cytoplasm)
   Genes: talA or talB

6. Sedoheptulose 1,7-bisphosphate D-glyceraldehyde-3-phosphate-lyase, EC 4.1.2.13
   Sedoheptulose 1,7-bisphosphate <=> Dihydroxyacetone phosphate + D-Erythrose 4-phosphate  (cytoplasm)
   Genes: fbaA

7. transketolase, EC 2.2.1.1
   D-Erythrose 4-phosphate + D-Xylulose 5-phosphate <=> D-Fructose 6-phosphate + Glyceraldehyde 3-phosphate  (cytoplasm)
   Genes: tktA or tktB

8. transketolase, EC 2.2.1.1
   alpha-D-Ribose 5-phosphate + D-Xylulose 5-phosphate <=> Glyceraldehyde 3-phosphate + Sedoheptulose 7-phosphate  (cytoplasm)
   Genes: tktA or tktB

9. phosphofructokinase (s7p), EC 2.7.1.11
   ATP + Sedoheptulose 7-phosphate => ADP + H+ + Sedoheptulose 1,7-bisphosphate  (cytoplasm)
   Genes: pfkA

10. phosphogluconate dehydrogenase, EC 1.1.1.44
   6-Phospho-D-gluconate + NADP+ => CO2 + NADPH + D-Ribulose 5-phosphate  (cytoplasm)
   Genes: gnd

11. ribulose 5-phosphate 3-epimerase, EC 5.1.3.1
   D-Ribulose 5-phosphate <=> D-Xylulose 5-phosphate  (cytoplasm)
   Genes: sgcE or rpe

12. ribose-5-phosphate isomerase, EC 5.3.1.6
   alpha-D-Ribose 5-phosphate <=> D-Ribulose 5-phosphate  (cytoplasm)
   Genes: rpiA or rpiB